1211813.139 (emmamglass/ProbioticsAndWomensHealth): Phenylpropanoid biosynthesis
Organism: Alistipes ihumii AP11
4 reactions and 3 genes.
The model file names no subsystems; reactions are grouped by the subsystem or pathway that their identifiers have in BiGG, VMH, KEGG or MetaCyc, so a group may be only a fragment of its pathway.
Identifiers like cja:CJA_1140 are KEGG genes, often of other species, which seem to stand in for this genome's matching genes.

1. Beta-D-Glucosyl-2-Coumarinate Glucohydrolase (rxn33569_c), EC 3.2.1.21
   beta-D-Glucosyl-2-coumarinate + H2O ⇌ 2-Coumarinate + beta-D-Glucose  (cytosol)
   Genes: cja:CJA_1140

2. phenylacrylic acid decarboxylase (rxn02118_c), EC 4.1.1.-
   4-Coumarate + H+ → 4-Vinylphenol + CO2  (cytosol)
   Genes: ald:GFH31_07740

3. rxn02415 (rxn02415_c), EC 4.1.1.-
   Caffeate + H+ → 3,4-Dihydroxystyrene + CO2  (cytosol)
   Genes: ald:GFH31_07740

4. S-Adenosyl-L-Methionine:Caffeoyl-Coa 3-O-Methyltransferase (rxn33703_c), EC 2.1.1.104
   5-Hydroxyferuloyl-CoA + S-Adenosyl-L-methionine ⇌ Sinapoyl-CoA + S-Adenosyl-homocysteine + H+  (cytosol)
   Genes: ald:GFH31_01895

Genes: cja:CJA_1140, ald:GFH31_07740, ald:GFH31_01895